A KEGG organism pathway
Organism: Magnetococcus marinus (Prokaryotes > Bacteria > other Pseudomonadota > Magnetococcus) (part 5 of 6)
Projected from a reference pathway through KEGG orthologs, so not all of it need apply to this organism.

Further reactions:
- L-Leucine <=> 4-Methyl-2-oxopentanoate. L-Leucine + 2-Oxoglutarate <=> 4-Methyl-2-oxopentanoate + L-Glutamate (R01090, EC 2.6.1.42). Catalysed by branched-chain amino acid aminotransferase: Mmc1_1863.
- Oxaloacetate <=> Phosphoenolpyruvate. ATP + Oxaloacetate <=> ADP + Phosphoenolpyruvate + CO2 (R00341, EC 4.1.1.49). Catalysed by phosphoenolpyruvate carboxykinase (ATP): Mmc1_0369.
- Oxaloacetate <=> L-Aspartate. L-Aspartate + 2-Oxoglutarate <=> Oxaloacetate + L-Glutamate (R00355, EC 2.6.1.1). Catalysed by aspartate aminotransferase: Mmc1_0698.
- Anthraniloyl-CoA <=> 2-Methylquinolin-4-ol. Anthraniloyl-CoA + 2 Malonyl-CoA <=> 2-Methylquinolin-4-ol + 3 CO2 + 3 CoA (R12049, EC 2.3.1.-). Catalysed by acyl carrier protein: Mmc1_1873.
- Indoleglycerol phosphate <=> Indole. Indoleglycerol phosphate <=> Indole + D-Glyceraldehyde 3-phosphate (R02340, EC 4.2.1.20). Catalysed by tryptophan synthase alpha chain: Mmc1_0338; tryptophan synthase beta chain: Mmc1_0337; tryptophan synthase beta chain: Mmc1_0346.
- Nitrogen <=> Ammonia. 16 ATP + Nitrogen + 8 Reduced ferredoxin + 8 H+ + 16 H2O <=> 16 Orthophosphate + 16 ADP + 8 Oxidized ferredoxin + 2 Ammonia + Hydrogen (R05185, EC 1.18.6.1). Catalysed by nitrogenase molybdenum-iron protein alpha chain: Mmc1_1201; nitrogenase iron protein NifH: Mmc1_1202; nitrogenase molybdenum-iron protein beta chain: Mmc1_1200.
- Hydroxylamine <=> Nitrite. Hydroxylamine + H2O + 4 Ferricytochrome c <=> Nitrite + 4 Ferrocytochrome c + 5 H+ (R10164, EC 1.7.2.6). Catalysed by hydroxylamine dehydrogenase: Mmc1_0550, Mmc1_3025.
- Acetate <=> Acetyl-CoA. ATP + Acetate + CoA <=> AMP + Diphosphate + Acetyl-CoA (R00235, EC 6.2.1.1). Catalysed by acetyl-CoA synthetase: Mmc1_0598.
- Thiamin monophosphate <=> Thiamine. Thiamin monophosphate + H2O <=> Thiamine + Orthophosphate (R02135, EC 3.1.3.100). Catalysed by ribosome biogenesis GTPase / thiamine phosphate phosphatase: Mmc1_0380, Mmc1_3154.
- UDP-N-acetyl-alpha-D-glucosamine <=> UDP-2-acetamido-2,6-dideoxy-beta-L-arabino-hexos-4-ulose. UDP-N-acetyl-alpha-D-glucosamine <=> UDP-2-acetamido-2,6-dideoxy-beta-L-arabino-hexos-4-ulose + H2O (R09697, EC 4.2.1.115). Catalysed by UDP-N-acetylglucosamine 4,6-dehydratase: Mmc1_2409.
- L-Threonine <=> 2-Oxobutanoate. L-Threonine <=> 2-Oxobutanoate + Ammonia (R00996, EC 4.3.1.19). Catalysed by threonine dehydratase: Mmc1_3647.
- 7,8-Dihydroneopterin 3'-triphosphate <=> 6-Pyruvoyltetrahydropterin. 7,8-Dihydroneopterin 3'-triphosphate <=> 6-Pyruvoyltetrahydropterin + Triphosphate (R04286, EC 4.2.3.12). Catalysed by 6-pyruvoyltetrahydropterin/6-carboxytetrahydropterin synthase: Mmc1_0635.
- Ammonia <=> L-Glutamine. ATP + L-Glutamate + Ammonia <=> ADP + Orthophosphate + L-Glutamine (R00253, EC 6.3.1.2). Catalysed by glutamine synthetase: Mmc1_0988.
- Pseudaminic acid <=> CMP-pseudaminic acid. Pseudaminic acid + CTP <=> CMP-pseudaminic acid + Diphosphate (R09843, EC 2.7.7.81). Catalysed by pseudaminic acid cytidylyltransferase: Mmc1_2414.
- (2R)-3-Sulfolactate <=> 3-Sulfopyruvate. (2R)-3-Sulfolactate + NAD+ <=> 3-Sulfopyruvate + NADH + H+ (R07136, EC 1.1.1.37). Catalysed by malate dehydrogenase: Mmc1_0813.
- L-Tyrosine <=> 3-(4-Hydroxyphenyl)pyruvate. L-Tyrosine + 2-Oxoglutarate <=> 3-(4-Hydroxyphenyl)pyruvate + L-Glutamate (R00734, EC 2.6.1.1, 2.6.1.9). Catalysed by aspartate aminotransferase: Mmc1_0698; histidinol-phosphate aminotransferase: Mmc1_3594.
- 1-Dephospho-KDO2-lipid A <=> 1-PEtN-KDO2-lipid A. Phosphatidylethanolamine + 1-Dephospho-KDO2-lipid A <=> Diacylglycerol + 1-PEtN-KDO2-lipid A (R12202, EC 2.7.8.43). Catalysed by lipid A ethanolaminephosphotransferase: Mmc1_0341.
- GTP <=> (8S)-3',8-Cyclo-7,8-dihydroguanosine 5'-triphosphate. GTP + S-Adenosyl-L-methionine + Reduced acceptor <=> (8S)-3',8-Cyclo-7,8-dihydroguanosine 5'-triphosphate + 5'-Deoxyadenosine + L-Methionine + Acceptor (R09394, EC 4.1.99.22). Catalysed by GTP 3',8-cyclase: Mmc1_1498.
- (8S)-3',8-Cyclo-7,8-dihydroguanosine 5'-triphosphate <=> Precursor Z. (8S)-3',8-Cyclo-7,8-dihydroguanosine 5'-triphosphate + H2O <=> Precursor Z + Diphosphate (R11372, EC 4.6.1.17). Catalysed by cyclic pyranopterin monophosphate synthase: Mmc1_1497.
- Adenylated molybdopterin <=> Molybdoenzyme molybdenum cofactor. Adenylated molybdopterin + Molybdate <=> Molybdoenzyme molybdenum cofactor + AMP + H2O (R09735, EC 2.10.1.1). Catalysed by molybdopterin molybdotransferase: Mmc1_1496.
- L-Serine <=> Pyruvate. L-Serine <=> Pyruvate + Ammonia (R00220, EC 4.3.1.19). Catalysed by threonine dehydratase: Mmc1_3647.
- 8-Amino-7-(carboxyamino)nonanoate <=> Dethiobiotin. 8-Amino-7-(carboxyamino)nonanoate + ATP <=> Dethiobiotin + ADP + Orthophosphate (R12934, EC 6.3.3.3). Catalysed by dethiobiotin synthetase: Mmc1_0036.
- CDP-4-dehydro-6-deoxy-D-glucose <=> CDP-4-dehydro-3,6-dideoxy-D-glucose. CDP-4-dehydro-3,6-dideoxy-D-glucose + NAD+ + H2O <=> CDP-4-dehydro-6-deoxy-D-glucose + NADH + H+ (R03391, EC 1.17.1.1). Catalysed by CDP-4-dehydro-6-deoxyglucose reductase, E1: Mmc1_2449.
- CDP-4-dehydro-6-deoxy-D-glucose <=> CDP-4-dehydro-3,6-dideoxy-D-glucose. CDP-4-dehydro-3,6-dideoxy-D-glucose + NADP+ + H2O <=> CDP-4-dehydro-6-deoxy-D-glucose + NADPH + H+ (R03392, EC 1.17.1.1). Catalysed by CDP-4-dehydro-6-deoxyglucose reductase, E1: Mmc1_2449.
- CDP-3,6-dideoxy-D-glucose <=> CDP-3,6-dideoxy-D-mannose (R04266, EC 5.1.3.10). Catalysed by CDP-paratose 2-epimerase: Mmc1_2871, Mmc1_2872.
- L-Histidine <=> Hercynine. L-Histidine + 3 S-Adenosyl-L-methionine + H+ <=> Hercynine + 3 S-Adenosyl-L-homocysteine (R01169, EC 2.1.1.44). Catalysed by L-histidine Nalpha-methyltransferase: Mmc1_1582.
- Decaprenol phosphate + UDP-N-acetyl-D-glucosamine <=> GlcNAc-pyrophosphoryldecaprenol. UDP-N-acetyl-D-glucosamine + Decaprenol phosphate <=> UMP + GlcNAc-pyrophosphoryldecaprenol (R12075, EC 2.7.8.35). Catalysed by UDP-GlcNAc:undecaprenyl-phosphate/decaprenyl-phosphate GlcNAc-1-phosphate transferase: Mmc1_0922.
- 1D-myo-Inositol 3-phosphate <=> myo-Inositol. 1D-myo-Inositol 3-phosphate + H2O <=> myo-Inositol + Orthophosphate (R01187, EC 3.1.3.25). Catalysed by myo-inositol-1(or 4)-monophosphatase: Mmc1_0078, Mmc1_3283.
- Adenylyl sulfate <=> 3'-Phosphoadenylyl sulfate. ATP + Adenylyl sulfate <=> ADP + 3'-Phosphoadenylyl sulfate (R00509, EC 2.7.1.25). Catalysed by bifunctional enzyme CysN/CysC: Mmc1_1018.
- UDP-alpha-D-galactose <=> UDP-glucose. UDP-glucose <=> UDP-alpha-D-galactose (R00291, EC 5.1.3.2). Catalysed by UDP-glucose 4-epimerase: Mmc1_0160, Mmc1_1063.
- 1-Acyl-sn-glycerol 3-phosphate <=> Phosphatidate. Phosphatidate + CoA <=> 1-Acyl-sn-glycerol 3-phosphate + Acyl-CoA (R02241, EC 2.3.1.51). Catalysed by 1-acyl-sn-glycerol-3-phosphate acyltransferase: Mmc1_2324.
- (S)-1-Pyrroline-5-carboxylate <=> L-Proline. L-Proline + NAD+ <=> (S)-1-Pyrroline-5-carboxylate + NADH + H+ (R01248, EC 1.5.1.2). Catalysed by pyrroline-5-carboxylate reductase: Mmc1_3656.
- UDP-N-acetyl-D-galactosamine <=> UDP-N-acetyl-D-galactosaminuronic acid. UDP-N-acetyl-D-galactosamine + 2 NAD+ + H2O <=> UDP-N-acetyl-D-galactosaminuronic acid + 2 NADH + 2 H+ (R06894, EC 1.1.1.-). Catalysed by UDP-N-acetyl-D-glucosamine/UDP-N-acetyl-D-galactosamine dehydrogenase: Mmc1_1493.
- Chorismate <=> Prephenate (R01715, EC 5.4.99.5). Catalysed by chorismate mutase / prephenate dehydratase: Mmc1_0176.
- Prephenate <=> Phenylpyruvate. Prephenate <=> Phenylpyruvate + H2O + CO2 (R01373, EC 4.2.1.51). Catalysed by prephenate dehydratase: Mmc1_1881; chorismate mutase / prephenate dehydratase: Mmc1_0176.
- Phenylpyruvate <=> L-Phenylalanine. L-Phenylalanine + 2-Oxoglutarate <=> Phenylpyruvate + L-Glutamate (R00694, EC 2.6.1.1, 2.6.1.9). Catalysed by aspartate aminotransferase: Mmc1_0698; histidinol-phosphate aminotransferase: Mmc1_3594.
- alpha-D-Glucose 6-phosphate <=> D-Glucose 1-phosphate. D-Glucose 1-phosphate <=> alpha-D-Glucose 6-phosphate (R00959, EC 5.4.2.2). Catalysed by phosphoglucomutase: Mmc1_3433; phosphomannomutase / phosphoglucomutase: Mmc1_0332.
- L-Arogenate <=> L-Phenylalanine. L-Arogenate <=> L-Phenylalanine + H2O + CO2 (R00691, EC 4.2.1.51). Catalysed by prephenate dehydratase: Mmc1_1881; chorismate mutase / prephenate dehydratase: Mmc1_0176.
- GDP-4-dehydro-6-deoxy-D-mannose <=> GDP-4-dehydro-3,6-dideoxy-alpha-D-mannose. GDP-4-dehydro-6-deoxy-D-mannose + L-Glutamate <=> GDP-4-dehydro-3,6-dideoxy-alpha-D-mannose + 2-Oxoglutarate + Ammonia (R11409, EC 4.2.1.168). Catalysed by GDP-4-dehydro-6-deoxy-alpha-D-mannose 3-dehydratase: Mmc1_0616.
- GDP-4-dehydro-6-deoxy-D-mannose <=> GDP-L-fucose. GDP-L-fucose + NADP+ <=> GDP-4-dehydro-6-deoxy-D-mannose + NADPH + H+ (R05692, EC 1.1.1.271). Catalysed by GDP-L-fucose synthase: Mmc1_3315.
- UDP-glucuronate <=> UDP-D-galacturonate (R01385, EC 5.1.3.6). Catalysed by UDP-glucuronate 4-epimerase: Mmc1_2116.
- UDP-N-acetyl-alpha-D-glucosamine <=> UDP-N-acetyl-D-mannosamine (R00420, EC 5.1.3.14). Catalysed by UDP-N-acetylglucosamine 2-epimerase (non-hydrolysing): Mmc1_0561, Mmc1_0587.
- Hexadecanoic acid <=> Palmitoyl-CoA. ATP + Hexadecanoic acid + CoA <=> AMP + Palmitoyl-CoA + Diphosphate (R01280, EC 6.2.1.3). Catalysed by long-chain-fatty-acid---CoA ligase: Mmc1_3555.
- Ubiquinone + NADH + H+ => Ubiquinol + NAD+. Ubiquinone + NADH + H+ + 4 H+ <=> Ubiquinol + NAD+ + 4 H+ (R11945, EC 7.1.1.2). Catalysed by NADH-quinone oxidoreductase subunit A: Mmc1_3635; NADH-quinone oxidoreductase subunit B: Mmc1_2208, Mmc1_3634; NADH-quinone oxidoreductase subunit C: Mmc1_2207, Mmc1_3633; NADH-quinone oxidoreductase subunit D: Mmc1_2206, Mmc1_3632; NADH-quinone oxidoreductase subunit E: Mmc1_3631; NADH-quinone oxidoreductase subunit F: Mmc1_3630; NADH-quinone oxidoreductase subunit G: Mmc1_3629; NADH-quinone oxidoreductase subunit H: Mmc1_2209, Mmc1_3628; NADH-quinone oxidoreductase subunit I: Mmc1_3627; NADH-quinone oxidoreductase subunit J: Mmc1_3626; NADH-quinone oxidoreductase subunit K: Mmc1_3625; NADH-quinone oxidoreductase subunit L: Mmc1_3624; NADH-quinone oxidoreductase subunit M: Mmc1_3623; NADH-quinone oxidoreductase subunit N: Mmc1_3622.
- D-Ribose 5-phosphate <=> 5-Phospho-alpha-D-ribose 1-diphosphate. ATP + D-Ribose 5-phosphate <=> AMP + 5-Phospho-alpha-D-ribose 1-diphosphate (R01049, EC 2.7.6.1). Catalysed by ribose-phosphate pyrophosphokinase: Mmc1_0820.
- Thiosulfate <=> Sulfate. Thiosulfate + 5 H2O + 8 Ferricytochrome c <=> 2 Sulfate + 8 Ferrocytochrome c + 10 H+ (R10151). Catalysed by L-cysteine S-thiosulfotransferase: Mmc1_1906, Mmc1_3714; L-cysteine S-thiosulfotransferase: Mmc1_1909, Mmc1_3717; S-sulfosulfanyl-L-cysteine sulfohydrolase: Mmc1_1905; sulfur-oxidizing protein SoxY: Mmc1_2997.
- Hydrogen sulfide <=> Sulfur. Hydrogen sulfide + 2 Ferricytochrome c <=> Sulfur + 2 Ferrocytochrome c + 2 H+ (R09499, EC 1.8.2.3). Catalysed by sulfide dehydrogenase [flavocytochrome c] flavoprotein chain: Mmc1_2996; cytochrome subunit of sulfide dehydrogenase: Mmc1_2995.
- 2-Oxoadipate <=> Glutaryl-CoA. 2-Oxoadipate + CoA + NAD+ <=> Glutaryl-CoA + CO2 + NADH + H+ (R01933, EC 1.2.1.-). Catalysed by dihydrolipoyl dehydrogenase: Mmc1_1453, Mmc1_2397, Mmc1_3245; 2-oxoglutarate dehydrogenase E2 component (dihydrolipoamide succinyltransferase): Mmc1_2396.
- Malonyl-[acyl-carrier protein] + Hexadecanoyl-[acp] <=> 3-Oxostearoyl-[acp]. Hexadecanoyl-[acp] + Malonyl-[acyl-carrier protein] <=> 3-Oxostearoyl-[acp] + Acyl-carrier protein + CO2 (R07762, EC 2.3.1.179). Catalysed by 3-oxoacyl-[acyl-carrier-protein] synthase II: Mmc1_1872.
- 3-Oxostearoyl-[acp] <=> (3R)-3-Hydroxyoctadecanoyl-[acyl-carrier protein]. 3-Oxostearoyl-[acp] + NADPH + H+ <=> (3R)-3-Hydroxyoctadecanoyl-[acyl-carrier protein] + NADP+ (R07763, EC 1.1.1.100). Catalysed by 3-oxoacyl-[acyl-carrier protein] reductase: Mmc1_1874.
- (3R)-3-Hydroxyoctadecanoyl-[acyl-carrier protein] <=> (2E)-Octadecenoyl-[acp]. (3R)-3-Hydroxyoctadecanoyl-[acyl-carrier protein] <=> (2E)-Octadecenoyl-[acp] + H2O (R07764, EC 2.3.1.-, 4.2.1.-). Catalysed by 3-hydroxyacyl-[acyl-carrier-protein] dehydratase: Mmc1_1850.
- (2E)-Octadecenoyl-[acp] <=> Octadecanoyl-[acyl-carrier protein]. (2E)-Octadecenoyl-[acp] + NADH + H+ <=> Octadecanoyl-[acyl-carrier protein] + NAD+ (R07765, EC 1.3.1.9). Catalysed by enoyl-[acyl-carrier protein] reductase I: Mmc1_3620; enoyl-[acyl-carrier protein] reductase II: Mmc1_3574.
- CoA <=> Acyl-carrier protein. CoA + Apo-[acyl-carrier protein] <=> Adenosine 3',5'-bisphosphate + Acyl-carrier protein (R01625, EC 2.7.8.7). Catalysed by holo-[acyl-carrier protein] synthase: Mmc1_1859.
- Pantetheine 4'-phosphate <=> Dephospho-CoA. Dephospho-CoA + H2O <=> Pantetheine 4'-phosphate + AMP (R03036, EC 3.6.1.9). Catalysed by nucleoside triphosphate diphosphatase: Mmc1_3102.
- (S)-3-Hydroxybutanoyl-CoA <=> (R)-3-Hydroxybutanoyl-CoA (R03276, EC 5.1.2.3). Catalysed by 3-hydroxyacyl-CoA dehydrogenase / enoyl-CoA hydratase / 3-hydroxybutyryl-CoA epimerase: Mmc1_3556.
- (R)-3-Hydroxybutanoyl-CoA <=> Poly-beta-hydroxybutyrate. n (R)-3-Hydroxybutanoyl-CoA <=> Poly-beta-hydroxybutyrate + n CoA (R04254, EC 2.3.1.304). Catalysed by poly[(R)-3-hydroxyalkanoate] polymerase subunit PhaC: Mmc1_1170; poly[(R)-3-hydroxyalkanoate] polymerase subunit PhaE: Mmc1_1169.
- L-Glutamate <=> L-Glutamine. L-Glutamine + H2O <=> L-Glutamate + Ammonia (R00256, EC 6.3.5.5). Catalysed by carbamoyl-phosphate synthase large subunit: Mmc1_3018; carbamoyl-phosphate synthase small subunit: Mmc1_3019.
- L-Glutamate <=> D-Glutamate (R00260, EC 5.1.1.3). Catalysed by glutamate racemase: Mmc1_3231.
- 2-Oxoglutarate <=> L-Glutamate. 2 L-Glutamate + NADP+ <=> L-Glutamine + 2-Oxoglutarate + NADPH + H+ (R00114, EC 1.4.1.13). Catalysed by glutamate synthase (NADPH) large chain: Mmc1_0706; glutamate synthase (NADPH) small chain: Mmc1_0707, Mmc1_2205.
- 2-Oxoglutarate <=> L-Glutamate. L-Glutamate + NAD+ + H2O <=> 2-Oxoglutarate + Ammonia + NADH + H+ (R00243, EC 1.4.1.2). Catalysed by glutamate dehydrogenase: Mmc1_1456.
- (4R)-4-Hydroxy-2-oxoglutarate <=> L-erythro-4-Hydroxyglutamate. L-erythro-4-Hydroxyglutamate + 2-Oxoglutarate <=> (4R)-4-Hydroxy-2-oxoglutarate + L-Glutamate (R05052, EC 2.6.1.1). Catalysed by aspartate aminotransferase: Mmc1_0698.
- Glyoxylate <=> Glycolate. Glycolate + Acceptor <=> Glyoxylate + Reduced acceptor (R00476, EC 1.1.99.14). Catalysed by glycolate dehydrogenase iron-sulfur subunit: Mmc1_0481.
- Ammonia <=> Hydroxylamine. Ammonia + NAD+ + H2O <=> Hydroxylamine + NADH + H+ (R00143, EC 1.7.99.1). Catalysed by hydroxylamine reductase: Mmc1_1816.
- Acetate <=> Acetyl-CoA. ATP + Acetate + CoA <=> ADP + Acetyl-CoA + Orthophosphate (R00229, EC 6.2.1.13). Catalysed by acetate---CoA ligase (ADP-forming): Mmc1_1098.
- Acetate <=> Acetyl adenylate. ATP + Acetate <=> Diphosphate + Acetyl adenylate (R00316, EC 6.2.1.1). Catalysed by acetyl-CoA synthetase: Mmc1_0598.
- Acetyl adenylate <=> Acetyl-CoA. Acetyl adenylate + CoA <=> AMP + Acetyl-CoA (R00236, EC 6.2.1.1). Catalysed by acetyl-CoA synthetase: Mmc1_0598.
- L-Cysteate <=> 3-Sulfopyruvate. L-Cysteate + 2-Oxoglutarate <=> 3-Sulfopyruvate + L-Glutamate (R02433, EC 2.6.1.1). Catalysed by aspartate aminotransferase: Mmc1_0698.
- D-Alanine <=> D-Alanyl-D-alanine. ATP + 2 D-Alanine <=> ADP + Orthophosphate + D-Alanyl-D-alanine (R01150, EC 6.3.2.4). Catalysed by D-alanine-D-alanine ligase: Mmc1_0750.
- Pyruvate <=> Mercaptopyruvate. Mercaptopyruvate + Thioredoxin <=> Hydrogen sulfide + Pyruvate + Thioredoxin disulfide (R03105, EC 2.8.1.2). Catalysed by thiosulfate/3-mercaptopyruvate sulfurtransferase: Mmc1_0501.
- 3-Sulfinylpyruvate <=> 3-Sulfino-L-alanine. 3-Sulfino-L-alanine + 2-Oxoglutarate <=> 3-Sulfinylpyruvate + L-Glutamate (R02619, EC 2.6.1.1). Catalysed by aspartate aminotransferase: Mmc1_0698.
- L-Cysteine + [Enzyme]-cysteine <=> [Enzyme]-S-sulfanylcysteine. [Enzyme]-cysteine + L-Cysteine <=> [Enzyme]-S-sulfanylcysteine + L-Alanine (R07460, EC 2.8.1.7). Catalysed by cysteine desulfurase: Mmc1_3062, Mmc1_3063.
- Mercaptopyruvate <=> L-Cysteine. L-Cysteine + 2-Oxoglutarate <=> Mercaptopyruvate + Glutamate (R00896, EC 2.6.1.1). Catalysed by aspartate aminotransferase: Mmc1_0698.
- Phosphoenolpyruvate <=> Pyruvate. Nucleoside triphosphate + Pyruvate <=> NDP + Phosphoenolpyruvate (R02320, EC 2.7.1.40). Catalysed by pyruvate kinase: Mmc1_0728, Mmc1_1432.
- Oxaloacetate <=> L-Aspartate. L-Aspartate + H2O + Oxygen <=> Oxaloacetate + Ammonia + Hydrogen peroxide (R00357, EC 1.4.3.16). Catalysed by L-aspartate oxidase: Mmc1_1770.
- Oxaloacetate <=> Pyruvate. Oxaloacetate + 2 Sodium cation <=> Pyruvate + CO2 + 2 Sodium cation (R12212, EC 7.2.4.2). Catalysed by oxaloacetate decarboxylase (Na+ extruding) subunit alpha: Mmc1_3196; oxaloacetate decarboxylase (Na+ extruding) subunit gamma: Mmc1_3195; carboxybiotin decarboxylase: Mmc1_3197.
- 2-Oxoglutarate <=> Succinyl-CoA. 2-Oxoglutarate + CoA + NAD+ <=> Succinyl-CoA + CO2 + NADH + H+ (R08549, EC 1.2.1.105). Catalysed by 2-oxoglutarate dehydrogenase E1 component: Mmc1_2395; dihydrolipoyl dehydrogenase: Mmc1_1453, Mmc1_2397, Mmc1_3245; 2-oxoglutarate dehydrogenase E2 component (dihydrolipoamide succinyltransferase): Mmc1_2396.
- 5'-Methylthioadenosine <=> 5'-S-Methyl-5'-thioinosine. 5'-Methylthioadenosine + H2O <=> 5'-S-Methyl-5'-thioinosine + Ammonia (R09660, EC 3.5.4.31). Catalysed by 5-methylthioadenosine/S-adenosylhomocysteine deaminase: Mmc1_1915.
- 2-Methylprop-2-enoyl-CoA <=> (S)-3-Hydroxyisobutyryl-CoA. 2-Methylprop-2-enoyl-CoA + H2O <=> (S)-3-Hydroxyisobutyryl-CoA (R04224, EC 4.2.1.17). Catalysed by 3-hydroxyacyl-CoA dehydrogenase / enoyl-CoA hydratase / 3-hydroxybutyryl-CoA epimerase: Mmc1_3556.
- (S)-3-Hydroxyisobutyrate <=> (S)-Methylmalonate semialdehyde. (S)-3-Hydroxyisobutyrate + NAD+ <=> (S)-Methylmalonate semialdehyde + NADH + H+ (R05066, EC 1.1.1.31). Catalysed by 3-hydroxyisobutyrate dehydrogenase: Mmc1_1681.
- Itaconate <=> Itaconyl-CoA. ATP + Itaconate + CoA <=> ADP + Orthophosphate + Itaconyl-CoA (R02404, EC 6.2.1.5). Catalysed by succinyl-CoA synthetase alpha subunit: Mmc1_1748; succinyl-CoA synthetase beta subunit: Mmc1_1747.
- D-Fructose 6-phosphate <=> D-Fructose 1,6-bisphosphate. Diphosphate + D-Fructose 6-phosphate <=> Orthophosphate + D-Fructose 1,6-bisphosphate (R00764, EC 2.7.1.90). Catalysed by ATP-dependent phosphofructokinase / diphosphate-dependent phosphofructokinase: Mmc1_1917.
- GTP <=> GMP. GTP + H2O <=> GMP + Diphosphate (R00426, EC 3.6.1.9). Catalysed by nucleoside triphosphate diphosphatase: Mmc1_3102.
- GTP <=> Guanosine 3'-diphosphate 5'-triphosphate. ATP + GTP <=> AMP + Guanosine 3'-diphosphate 5'-triphosphate (R00429, EC 2.7.6.5). Catalysed by GTP diphosphokinase / guanosine-3',5'-bis(diphosphate) 3'-diphosphatase: Mmc1_0253, Mmc1_2468; GTP pyrophosphokinase: Mmc1_0352.
- Guanosine 3'-diphosphate 5'-triphosphate <=> Guanosine 3',5'-bis(diphosphate). Guanosine 3'-diphosphate 5'-triphosphate + H2O <=> Guanosine 3',5'-bis(diphosphate) + Orthophosphate (R03409, EC 3.6.1.11, 3.6.1.40). Catalysed by exopolyphosphatase / guanosine-5'-triphosphate,3'-diphosphate pyrophosphatase: Mmc1_0350.
- Guanosine 3',5'-bis(diphosphate) <=> GDP. Guanosine 3',5'-bis(diphosphate) + H2O <=> GDP + Diphosphate (R00336, EC 3.1.7.2). Catalysed by GTP diphosphokinase / guanosine-3',5'-bis(diphosphate) 3'-diphosphatase: Mmc1_0253, Mmc1_2468.
- GDP <=> GTP. GTP + Pyruvate <=> GDP + Phosphoenolpyruvate (R00430, EC 2.7.1.40). Catalysed by pyruvate kinase: Mmc1_0728, Mmc1_1432.
- GTP <=> 3',5'-Cyclic GMP. GTP <=> 3',5'-Cyclic GMP + Diphosphate (R00434, EC 4.6.1.1). Catalysed by adenylate cyclase: Mmc1_0642, Mmc1_1046, Mmc1_1112, Mmc1_1205, Mmc1_1583, Mmc1_1821, Mmc1_1858, Mmc1_2543, Mmc1_3029, Mmc1_3142, Mmc1_3697.
- Guanine <=> GMP. GMP + Diphosphate <=> Guanine + 5-Phospho-alpha-D-ribose 1-diphosphate (R01229, EC 2.4.2.8). Catalysed by hypoxanthine phosphoribosyltransferase: Mmc1_0665, Mmc1_3192.
- Xanthine <=> Xanthosine 5'-phosphate. Xanthosine 5'-phosphate + Diphosphate <=> Xanthine + 5-Phospho-alpha-D-ribose 1-diphosphate (R02142, EC 2.4.2.8). Catalysed by hypoxanthine phosphoribosyltransferase: Mmc1_0665, Mmc1_3192.
- Xanthosine 5'-phosphate <=> Xanthosine. Xanthosine 5'-phosphate + H2O <=> Xanthosine + Orthophosphate (R02719, EC 3.1.3.5). Catalysed by 5'/3'-nucleotidase: Mmc1_0373.
- Xanthosine <=> Xanthine. Xanthosine + Orthophosphate <=> Xanthine + alpha-D-Ribose 1-phosphate (R02297, EC 2.4.2.1). Catalysed by purine/pyrimidine-nucleoside phosphorylase: Mmc1_2532.
- dGTP <=> dGMP. dGTP + H2O <=> dGMP + Diphosphate (R01855, EC 3.6.1.-). Catalysed by XTP/dITP diphosphohydrolase: Mmc1_3009.
- dGTP <=> Deoxyguanosine. dGTP + H2O <=> Deoxyguanosine + Triphosphate (R01856, EC 3.1.5.1). Catalysed by dGTPase: Mmc1_3548.
- Deoxyguanosine <=> dGMP. dGMP + H2O <=> Deoxyguanosine + Orthophosphate (R01968, EC 3.1.3.5, 3.1.3.89). Catalysed by 5'/3'-nucleotidase: Mmc1_0373; 5'-nucleotidase: Mmc1_1285.
- Folinic acid <=> 5,10-Methenyltetrahydrofolate. ATP + Folinic acid + H+ <=> ADP + Orthophosphate + 5,10-Methenyltetrahydrofolate (R02301, EC 6.3.3.2). Catalysed by 5-formyltetrahydrofolate cyclo-ligase: Mmc1_0714.
- Tetrahydrofolate <=> 10-Formyltetrahydrofolate. L-Methionyl-tRNA + 10-Formyltetrahydrofolate <=> Tetrahydrofolate + N-Formylmethionyl-tRNA (R03940, EC 2.1.2.9). Catalysed by methionyl-tRNA formyltransferase: Mmc1_0143.
- Tetrahydrofolate <=> 5,10-Methenyltetrahydrofolate. 5'-Phosphoribosylglycinamide + 5,10-Methenyltetrahydrofolate + H2O <=> 5'-Phosphoribosyl-N-formylglycinamide + Tetrahydrofolate (R04326, EC 2.1.2.2). Catalysed by phosphoribosylglycinamide formyltransferase 1: Mmc1_2317.
- L-Methionine <=> Methanethiol. O-Acetyl-L-homoserine + Methanethiol <=> L-Methionine + Acetate (R00651, EC 2.5.1.49). Catalysed by O-acetylhomoserine (thiol)-lyase: Mmc1_1822.
- Thiosulfate <=> Sulfite. Thiosulfate + Cyanide ion <=> Sulfite + Thiocyanate (R01931, EC 2.8.1.1). Catalysed by thiosulfate/3-mercaptopyruvate sulfurtransferase: Mmc1_0501.
- P1,P4-Bis(5'-adenosyl)tetraphosphate <=> ADP. P1,P4-Bis(5'-adenosyl)tetraphosphate + H2O <=> 2 ADP (R00125, EC 3.6.1.41). Catalysed by bis(5'-nucleosyl)-tetraphosphatase (symmetrical): Mmc1_0643.
- Adenosine <=> Adenine. Adenosine + Orthophosphate <=> Adenine + alpha-D-Ribose 1-phosphate (R01561, EC 2.4.2.1). Catalysed by purine-nucleoside/S-methyl-5'-thioadenosine phosphorylase / adenosine deaminase: Mmc1_2463; purine/pyrimidine-nucleoside phosphorylase: Mmc1_2532.
- ATP <=> AMP. ATP + H2O <=> AMP + Diphosphate (R00087, EC 3.6.1.9). Catalysed by nucleoside triphosphate diphosphatase: Mmc1_3102.
- ATP <=> 3',5'-Cyclic AMP. ATP <=> 3',5'-Cyclic AMP + Diphosphate (R00089, EC 4.6.1.1). Catalysed by adenylate cyclase: Mmc1_0642, Mmc1_1046, Mmc1_1112, Mmc1_1205, Mmc1_1583, Mmc1_1821, Mmc1_1858, Mmc1_2543, Mmc1_3029, Mmc1_3142, Mmc1_3697.
- dATP <=> dADP. dATP + Pyruvate <=> dADP + Phosphoenolpyruvate (R01138, EC 2.7.1.40). Catalysed by pyruvate kinase: Mmc1_0728, Mmc1_1432.
- dADP <=> dAMP. ATP + dAMP <=> ADP + dADP (R01547, EC 2.7.4.3). Catalysed by adenylate kinase: Mmc1_1753.
- dAMP <=> Deoxyadenosine. dAMP + H2O <=> Deoxyadenosine + Orthophosphate (R02088, EC 3.1.3.5, 3.1.3.89). Catalysed by 5'/3'-nucleotidase: Mmc1_0373; 5'-nucleotidase: Mmc1_1285.
- Sulfite <=> Sulfate. Sulfite + Quinone + H2O <=> Sulfate + Hydroquinone (R11487, EC 1.8.5.6). Catalysed by sulfite dehydrogenase (quinone) subunit SoeA: Mmc1_1801; sulfite dehydrogenase (quinone) subunit SoeB: Mmc1_1800; sulfite dehydrogenase (quinone) subunit SoeC: Mmc1_1799.
- Methanethiol <=> Dimethyl sulfide. S-Adenosyl-L-methionine + Methanethiol <=> S-Adenosyl-L-homocysteine + Dimethyl sulfide (R11546, EC 2.1.1.334). Catalysed by methanethiol S-methyltransferase: Mmc1_3239.
- L-Methionine <=> Methanethiol. L-Methionine + H2O <=> Methanethiol + Ammonia + 2-Oxobutanoate (R00654, EC 4.4.1.11). Catalysed by methionine-gamma-lyase: Mmc1_0771.
- Cob(I)yrinate a,c diamide <=> Adenosyl cobyrinate a,c diamide. Cob(I)yrinate a,c diamide + ATP <=> Adenosyl cobyrinate a,c diamide + Triphosphate (R05220, EC 2.5.1.17). Catalysed by cob(I)alamin adenosyltransferase: Mmc1_0537.
- IMP <=> Hypoxanthine. IMP + Diphosphate <=> Hypoxanthine + 5-Phospho-alpha-D-ribose 1-diphosphate (R01132, EC 2.4.2.8). Catalysed by hypoxanthine phosphoribosyltransferase: Mmc1_0665, Mmc1_3192.
- Dimethylallyl diphosphate <=> tRNA containing 6-isopentenyladenosine. Dimethylallyl diphosphate + tRNA adenine <=> Diphosphate + tRNA containing 6-isopentenyladenosine (R01122, EC 2.5.1.75). Catalysed by tRNA dimethylallyltransferase: Mmc1_0276.
- 2-Oxobutanoate <=> Propanoyl-CoA. 2 Oxidized ferredoxin + 2-Oxobutanoate + CoA <=> 2 Reduced ferredoxin + Propanoyl-CoA + CO2 + 2 H+ (R01199, EC 1.2.7.1). Catalysed by pyruvate ferredoxin oxidoreductase beta subunit: Mmc1_1742.
- D-Fructose <=> D-Fructose 6-phosphate. ATP + D-Fructose <=> ADP + D-Fructose 6-phosphate (R00760, EC 2.7.1.4). Catalysed by fructokinase: Mmc1_0940.
- D-Fructose 1-phosphate <=> Glycerone phosphate. D-Fructose 1-phosphate <=> Glycerone phosphate + D-Glyceraldehyde (R02568, EC 4.1.2.13). Catalysed by fructose-bisphosphate aldolase, class II: Mmc1_3218.
- CTP <=> CMP. CTP + H2O <=> CMP + Diphosphate (R00515, EC 3.6.1.9, 3.6.1.-). Catalysed by nucleoside triphosphate diphosphatase: Mmc1_3102; nucleoside triphosphate pyrophosphatase: Mmc1_3353.
- CMP <=> Cytidine. CMP + H2O <=> Cytidine + Orthophosphate (R00511, EC 3.1.3.5). Catalysed by 5'/3'-nucleotidase: Mmc1_0373.
- Cytidine <=> Cytosine. Cytidine + Orthophosphate <=> Cytosine + alpha-D-Ribose 1-phosphate (R02296, EC 2.4.2.2). Catalysed by purine/pyrimidine-nucleoside phosphorylase: Mmc1_2532.
- CDP <=> CMP. ATP + CMP <=> ADP + CDP (R00512, EC 2.7.4.25). Catalysed by CMP/dCMP kinase: Mmc1_0173.
- dUDP <=> dUMP. ATP + dUMP <=> ADP + dUDP (R02098, EC 2.7.4.9). Catalysed by dTMP kinase: Mmc1_1870.
- dUMP <=> dCMP. dCMP + H2O <=> dUMP + Ammonia (R01663, EC 3.5.4.12). Catalysed by dCMP deaminase: Mmc1_1393.
- Glutaconyl-1-CoA <=> Crotonoyl-CoA. Glutaconyl-1-CoA <=> Crotonoyl-CoA + CO2 (R03028, EC 1.3.8.6, 7.2.4.5). Catalysed by carboxybiotin decarboxylase: Mmc1_3197.
- L-Serine <=> 5,10-Methylenetetrahydromethanopterin. L-Serine + 5,6,7,8-Tetrahydromethanopterin <=> 5,10-Methylenetetrahydromethanopterin + Glycine + H2O (R09099, EC 2.1.2.1). Catalysed by glycine hydroxymethyltransferase: Mmc1_0169.
- N-Acetyl-D-glucosamine <=> N-Acetyl-alpha-D-glucosamine 1-phosphate. N-Acetyl-D-glucosamine + ATP <=> N-Acetyl-alpha-D-glucosamine 1-phosphate + ADP (R08968, EC 2.7.1.162, 2.7.1.-). Catalysed by N-acetylmuramate 1-kinase: Mmc1_0962.
- Chitobiose <=> N-Acetyl-D-glucosamine. Chitobiose + H2O <=> 2 N-Acetyl-D-glucosamine (R00022, EC 3.2.1.52). Catalysed by beta-N-acetylhexosaminidase: Mmc1_1631.
- Uroporphyrinogen I <=> Coproporphyrinogen I. Uroporphyrinogen I <=> Coproporphyrinogen I + 4 CO2 (R04972, EC 4.1.1.37). Catalysed by uroporphyrinogen decarboxylase: Mmc1_0025.
- Hydroxyproline <=> L-1-Pyrroline-3-hydroxy-5-carboxylate. Hydroxyproline + NAD+ <=> L-1-Pyrroline-3-hydroxy-5-carboxylate + NADH + H+ (R03291, EC 1.5.1.2). Catalysed by pyrroline-5-carboxylate reductase: Mmc1_3656.
- Hydroxyproline <=> L-1-Pyrroline-3-hydroxy-5-carboxylate. Hydroxyproline + NADP+ <=> L-1-Pyrroline-3-hydroxy-5-carboxylate + NADPH + H+ (R03293, EC 1.5.1.2). Catalysed by pyrroline-5-carboxylate reductase: Mmc1_3656.
- alpha-D-Ribose 1-phosphate <=> D-Ribose 5-phosphate (R01057, EC 5.4.2.2, 5.4.2.7). Catalysed by phosphoglucomutase: Mmc1_3433; phosphopentomutase: Mmc1_2446; phosphomannomutase / phosphoglucomutase: Mmc1_0332.
- UMP <=> UTP. UTP + H2O <=> UMP + Diphosphate (R00662, EC 3.6.1.9, 3.6.1.-). Catalysed by nucleoside triphosphate diphosphatase: Mmc1_3102; nucleoside triphosphate pyrophosphatase: Mmc1_3353.
- UMP <=> Uridine. UMP + H2O <=> Uridine + Orthophosphate (R00963, EC 3.1.3.5). Catalysed by 5'/3'-nucleotidase: Mmc1_0373.
- UMP <=> Uracil. UMP + Diphosphate <=> Uracil + 5-Phospho-alpha-D-ribose 1-diphosphate (R00966, EC 2.4.2.9). Catalysed by pyrimidine operon attenuation protein / uracil phosphoribosyltransferase: Mmc1_0104.
- Thiamin diphosphate <=> Thiamin monophosphate. Thiamin diphosphate + H2O <=> Thiamin monophosphate + Orthophosphate (R00615, EC 3.6.1.-). Catalysed by ribosome biogenesis GTPase / thiamine phosphate phosphatase: Mmc1_0380, Mmc1_3154.
- Thiamin diphosphate <=> Thiamin triphosphate. Thiamin diphosphate + ADP <=> Thiamin triphosphate + AMP (R11319, EC 2.7.4.3). Catalysed by adenylate kinase: Mmc1_1753.
- Inositol 1-phosphate <=> myo-Inositol. Inositol 1-phosphate + H2O <=> myo-Inositol + Orthophosphate (R01185, EC 3.1.3.25). Catalysed by myo-inositol-1(or 4)-monophosphatase: Mmc1_0078, Mmc1_3283.
- Triacylated phosphatidyl-myo-inositol monomannoside <=> Triacylated phosphatidyl-myo-inositol dimannoside. GDP-D-mannose + Triacylated phosphatidyl-myo-inositol monomannoside <=> GDP + Triacylated phosphatidyl-myo-inositol dimannoside (R12041, EC 2.4.1.346). Catalysed by phosphatidyl-myo-inositol dimannoside synthase: Mmc1_0391, Mmc1_2431.
- Phosphatidyl-myo-inositol monomannoside <=> Phosphatidyl-myo-inositol dimannoside. GDP-D-mannose + Phosphatidyl-myo-inositol monomannoside <=> GDP + Phosphatidyl-myo-inositol dimannoside (R12040, EC 2.4.1.346). Catalysed by phosphatidyl-myo-inositol dimannoside synthase: Mmc1_0391, Mmc1_2431.
- 2-Polyprenyl-6-methoxy-1,4-benzoquinone <=> 2-Polyprenyl-3-methyl-6-methoxy-1,4-benzoquinone. 2-Polyprenyl-6-methoxy-1,4-benzoquinone + S-Adenosyl-L-methionine <=> 2-Polyprenyl-3-methyl-6-methoxy-1,4-benzoquinone + S-Adenosyl-L-homocysteine (R08774). Catalysed by demethylmenaquinone methyltransferase / 2-methoxy-6-polyprenyl-1,4-benzoquinol methylase: Mmc1_3492.
- meso-2,6-Diaminoheptanedioate <=> UDP-N-acetylmuramoyl-L-alanyl-gamma-D-glutamyl-meso-2,6-diaminopimelate. ATP + UDP-N-acetylmuramoyl-L-alanyl-D-glutamate + meso-2,6-Diaminoheptanedioate <=> ADP + Orthophosphate + UDP-N-acetylmuramoyl-L-alanyl-gamma-D-glutamyl-meso-2,6-diaminopimelate (R02788, EC 6.3.2.13). Catalysed by UDP-N-acetylmuramoyl-L-alanyl-D-glutamate--2,6-diaminopimelate ligase: Mmc1_0758.

The pathway described above: Metabolic pathways - Magnetococcus marinus
KEGG pathway mgm01100
